252583.6 (emmamglass/ProbioticsAndWomensHealth), a genome-scale metabolic model of Vibrio ezurae: subsystems with one or two reactions
The model file names no subsystems; reactions are grouped by the subsystem or pathway that their identifiers have in BiGG, VMH, KEGG or MetaCyc, so a group may be only a fragment of its pathway.
Identifiers like ocy:OSSY52_14890 are KEGG genes, often of other species, which seem to stand in for this genome's matching genes.

D-Arginine and D-ornithine metabolism
- Ornithine <=> D-Ornithine in the cytosol. Ornithine Racemase (EC 5.1.1.10, 5.1.1.12, 5.1.1.9), encoded by ocy:OSSY52_14890.

S-methyl-5'-thioadenosine degradation III
- 5-Methylthioadenosine + H2O + H+ <=> 5'-Deoxy-5'-methylthioinosine + NH3 in the cytosol. S-Methyl-5'-Thioadenosine Amidohydrolase (EC 3.5.4.31), encoded by euu:ADJ67_05330.

unsaturated, even numbered fatty acid beta-oxidation
- 3-Hydroxybutanoyl-CoA <=> H2O + Crotonyl-CoA in the cytosol. Atech2 (EC 4.2.1.119, 4.2.1.17, 4.2.1.55), encoded by dex:HWD60_13890.

enterobacterial common antigen biosynthesis
- UDP-N-acetylglucosamine + Undecaprenylphosphate <=> Undecaprenyl diphospho N-acetyl-glucosamine + UMP in the cytosol. Udp-N-Acetyl-D-Glucosamine:Undecaprenyl-Phosphate N-Acetyl-D-Glucosamine Phosphotransferase (EC 2.7.8.33), encoded by gur:Gura_3046 or vbr:A6E01_17480.

cyanate degradation
- H+ + H2CO3 <=> H2O + CO2 in the cytosol. Carbonic acid hydro-lyase (EC 4.2.1.1), encoded by vbr:A6E01_10590 or alg:AQULUS_11450 or dey:HYN24_00520.

molybdenum cofactor biosynthesis
- Molybdopterin + ATP <=> 5'-O-{[({[(5aR,8R,9aR)-2-amino-4-oxo-6-sulfanyl-7-sulfido-3,5,5a,8,9a,10-hexahydro-4H-pyrano[3,2-g]pteridin-8-yl]methoxy}phosphinato)oxy]phosphinato}adenosine + PPi in the cytosol. ATP:molybdopterin adenylyltransferase (EC 2.7.7.75), encoded by hol:HORIV_60920 or vbr:A6E01_04185 or rpne:NCTC8284_03738.
- Molybdate + 5'-O-{[({[(5aR,8R,9aR)-2-amino-4-oxo-6-sulfanyl-7-sulfido-3,5,5a,8,9a,10-hexahydro-4H-pyrano[3,2-g]pteridin-8-yl]methoxy}phosphinato)oxy]phosphinato}adenosine + H+ <=> Mo-molybdopterin + H2O + AMP in the cytosol. Adenylyl-Molybdopterin:Molybdate Molybdate Transferase (Amp-Forming) (EC 2.10.1.1), encoded by aai:AARI_04680 or ssal:SPISAL_00235 or iva:Isova_2221 or vbr:A6E01_14605 or lxl:KDY119_02433 or vbr:A6E01_07770.

Caprolactam degradation
- 2-Oxepanone + H2O => 6-Hydroxyhexanoate + H+ in the cytosol. epsilon-Caprolactone lactonohydrolase (EC 3.1.1.-, 3.1.1.17), encoded by psl:Psta_4204 or lmoi:VV02_16325 or kphy:AOZ06_24390 or marb:CJ263_04675.
- N-Cyclohexylformamide + H+ <=> Cyclohexyl isocyanide + H2O in the cytosol. N-cyclohexylformamide hydro-lyase (EC 4.2.1.103), encoded by pseg:D3H65_21020 or mshg:MSG_00075.

Carbon fixation pathways in prokaryotes
- NADP + Propionyl-CoA <=> NADPH + H+ + Acrylyl-CoA in the cytosol. Propanoyl-Coa:Nadp+ 2-Oxidoreductase, Nucleus (EC 1.3.1.-, 1.3.1.84), encoded by vbr:A6E01_12985.

pyruvate fermentation to acetate and lactate I
- NAD + CoA + Pyruvate <=> NADH + CO2 + Acetyl-CoA in the cytosol. Pyruvate Dehydrogenase (EC 1.2.1.-, 1.2.1.M10, 1.2.4.1), encoded by vfi:VF_2181 or vbr:A6E01_10600 or vsc:VSVS12_00668.

N-Glycan biosynthesis
- GDP-mannose + Dolichyl phosphate + H+ <=> Dolichyl phosphate D-mannose + GDP in the cytosol. GDPmannose:dolichyl-phosphate O-beta-D-mannosyltransferase (EC 2.4.1.83), encoded by now:GBF35_17605 or mag:amb1082 or nph:NP_4658A or sphz:E3D81_05520 or pog:Pogu_1700 or bvo:Pan97_49090.

Kdo transfer to lipid IVA III (Chlamydia)
- CMP-KDO + kdo2-lipid iva <=> Kdo3-lipid IVA + CMP + H+ in the cytosol. Cmp-3-Deoxy-D-Manno-Oct-2-Ulosonate:(Kdo)2-Lipid Iva 3-Deoxy-D-Manno-Oct-2-Ulosonate Transferase [(2->8) Glycosidic Bond-Forming] (EC 2.4.99.14), encoded by hor:Hore_18890 or vbr:A6E01_00865 or hhl:Halha_2401.

superpathway of seleno-compound metabolism
- O-Acetyl-L-serine + Selenide <=> Selenocysteine + Acetate in the cytosol. O3-Acetyl-L-serine acetate-lyase (adding hydrogen sulfide) (EC 2.5.1.47), encoded by hbe:BEI_1431 or pfla:Pflav_073950 or vbr:A6E01_09450 or vbr:A6E01_04290.

Naphthalene degradation
- (2-Naphthyl)methanol + NAD <=> 2-Naphthaldehyde + NADH + H+ in the cytosol. Alcohol:Nad+ Oxidoreductase (EC 1.1.1.1), encoded by lkf:DNL43_05005 or paa:Paes_1246 or vbr:A6E01_09965 or vbr:A6E01_04065 or ret:RHE_PF00203 or reh:H16_B1699.
- 1-Naphthalenemethanol + NAD <=> 1-Naphthaldehyde + NADH + H+ in the cytosol. 1-Hydroxymethylnaphthalene:Nad+ Oxidoreductase (EC 1.1.1.1), encoded by lkf:DNL43_05005 or paa:Paes_1246 or vbr:A6E01_09965 or vbr:A6E01_04065 or ret:RHE_PF00203 or reh:H16_B1699.

Fluorobenzoate degradation
- 5-Fluoromuconolactone + H2O <=> F- + 2 H+ + Maleylacetate in the cytosol. 5-fluoromuconolactone lactonohydrolase (EC 3.1.1.45), encoded by srub:C2R22_03425 or vcc:FAZ90_06805.
- 4-Fluoromuconolactone + H2O <=> 2 H+ + F- + Maleylacetate in the cytosol. 4-fluoromuconolactone lactonohydrolase (EC 3.1.1.45), encoded by srub:C2R22_03425 or vcc:FAZ90_06805.

Ethylbenzene degradation
- Benzoyl acetyl-CoA + CoA <=> Benzoyl-CoA + Acetyl-CoA in the cytosol. R05506 (EC 2.3.1.-, 2.3.1.16), encoded by vbr:A6E01_12980 or vbr:A6E01_08580.

Penicillin and cephalosporin biosynthesis
- Isopenicillin N <=> Penicillin N in the cytosol. rxn02896 (EC 5.1.1.17), encoded by vbr:A6E01_03875.

Styrene degradation
- Acrylamide + H2O => Acrylate + NH3 in the cytosol. Acrylamidase (EC 3.5.1.4), encoded by bcq:BCQ_2472 or lagg:B0E33_10030 or mhd:Marky_0240.
- NH3 + PACT => Benzyl cyanide + 2 H2O + H+ in the cytosol. NIT2 (NITRILASE 2) (EC 3.5.5.1), encoded by pat:Patl_0189.

glycerol degradation V
- Glycerone + Phosphoenolpyruvate => Pyruvate + Glycerone-phosphate in the cytosol. Phosphoenolpyruvate:glycerone phosphotransferase (EC 2.7.1.121), encoded by aja:AJAP_06325 or frn:F1C15_02330 or lne:FZC33_06400.

Steroid degradation
- 5-Androstene-3,17-dione <=> Androstenedione in the cytosol. 5-androstene-3,17-dione delta5-delta4-isomerase (EC 5.3.3.1), encoded by thu:AC731_018315.

Glycosphingolipid biosynthesis - ganglio series
- GM2 + H2O <=> N-Acetyl-beta-D-galactosamine + GM3 in the cytosol. N-Acetyl-D-galactosaminyl-(N-acetylneuraminyl)-D-galactosyl-D- glucosylceramide N-acetylhexosaminohydrolase (EC 3.2.1.52), encoded by vbr:A6E01_03615 or vbr:A6E01_10475.

D-Alanine metabolism
- L-Alanine <=> D-Alanine in the cytosol. ALAR (EC 5.1.1.1), encoded by vbr:A6E01_11795.
- ATP + 2 D-Alanine => ADP + Phosphate + H+ + Ala-Ala in the cytosol. ALAALAr (EC 6.3.2.4), encoded by nue:C5F50_06700 or vbr:A6E01_16205.

Sphingolipid metabolism
- Sulfatide + H2O <=> Cerebroside + Sulfate + H+ in the cytosol. Sulfatide sulfohydrolase (EC 3.1.6.1, 3.1.6.8), encoded by brx:BH708_16095 or vir:X953_15095 or pbor:BSF38_01642.

Polyketide sugar unit biosynthesis
- dTDP-4-amino-4,6-dideoxy-D-glucose + 2-Oxoglutarate <=> dTDP-4-oxo-6-deoxy-D-glucose + L-Glutamate in the cytosol. dTDP-4-amino-4,6-dideoxy-D-glucose:2-oxoglutarate aminotransferase (EC 2.6.1.33), encoded by ahi:VU14_07300.

Synthesis and degradation of ketone bodies
- (R)-3-Hydroxybutanoate + NAD <=> Acetoacetate + NADH + H+ in the cytosol. 3-Hydroxybutanoate:Nad+ Oxidoreductase, Glyoxysome (EC 1.1.1.30), encoded by xom:XOO2083 or byi:BYI23_D000320.

superpathway of cytosolic glycolysis (plants), pyruvate dehydrogenase and TCA cycle
- NAD + CoA + 2-Oxoglutarate <=> NADH + CO2 + Succinyl-CoA in the cytosol. 2-Oxoglutarate dehydrogenase complex (EC 1.2.1.M9, 1.2.4.2, 1.8.1.4), encoded by vbr:A6E01_10600 or vbr:A6E01_09210 or vbr:A6E01_09205.

ribose phosphorylation
- Ribose <=> beta-D-Ribofuranose in the cytosol. D-Ribose Pyranase (EC 5.-.-.-, 5.4.99.-, 5.4.99.62), encoded by ttm:Tthe_1725.

beta-alanine biosynthesis II
- ATP + CoA + Propionate => PPi + AMP + H+ + Propionyl-CoA in the cytosol. Propionate--Coa Ligase (EC 6.2.1.1, 6.2.1.17), encoded by vbr:A6E01_12220.

acetyl-CoA fermentation to butanoate II
- 3-Hydroxybutanoyl-CoA + NADP <=> NADPH + H+ + Acetoacetyl-CoA in the cytosol. (S)-3-Hydroxybutanoyl-CoA:NADP+ oxidoreductase (EC 1.1.1.157, 1.1.1.36), encoded by cale:FDN13_06035.

Clavulanic acid biosynthesis
- Clavulanate-9-aldehyde + NADPH + H+ <=> Clavulanate + NADP in the cytosol. clavulanate:NADP+ oxidoreductase, encoded by sclf:BB341_07840.

C5-Branched dibasic acid metabolism
- Itaconate + ATP + CoA <=> Itaconyl-CoA + ADP + Phosphate in the cytosol. Itaconate--CoA ligase (ADP-forming) (EC 6.2.1.5), encoded by vbr:A6E01_09200 or vsh:BSZ05_10310.

Biosynthesis of ansamycins
- Aminofructose 6-phosphate + ribose-5-phosphate <=> Iminoerythrose 4-phosphate + Sedoheptulose7-phosphate in the cytosol. 1-deoxy-1-imino-D-erythrose 4-phosphate synthase (EC 2.2.1.1), encoded by vbr:A6E01_11025.

Xylene degradation
- 2-Hydroxy-5-methyl-cis,cis-muconate <=> 2-Oxo-5-methyl-cis-muconate in the cytosol. 2-Hydroxy-5-Methyl-Cis,Cis-Muconate 2-Oxo-5-Methyl-Cis-Muconate Isomerase (EC 5.3.2.-), encoded by bhk:B4U37_13925.

superpathway of (Kdo)2-lipid A biosynthesis
- D-Ribulose5-phosphate <=> D-Arabinose5-phosphate in the cytosol. D-Arabinose-5-Phosphate Aldose-Ketose-Isomerase (EC 5.3.1.13), encoded by vbr:A6E01_11420.

base-degraded thiamine salvage
- NH3 + Toxopyrimidine => (4-amino-2-methylpyrimidin-5-yl)methanaminium + H2O + H+ in the cytosol. 4-amino-5-aminomethyl-2-methylpyrimidine aminohydrolase (EC 3.5.99.2), encoded by vbr:A6E01_15345.

L-lysine biosynthesis I
- Pyruvate + L-Aspartate4-semialdehyde => Dihydrodipicolinate + 2 H2O + H+ in the cytosol. L-Aspartate-4-Semialdehyde Hydro-Lyase (Adding Pyruvate And Cyclizing) (EC 4.2.1.52), no gene assigned.

L-methionine biosynthesis IV (archaea)
- 2 Reduced-ferredoxins + 3 H+ + H2S + L-Aspartate4-semialdehyde <=> 2 Oxidized-ferredoxins + H2O + Homocysteine in the cytosol. rxn41427_c (EC 2.8.1.m), no gene assigned.

type IV lipoteichoic acid biosynthesis (S. pneumoniae)
- Choline [extracellular] <=> Choline [cytosol]. choline transport via diffusion (extracellular to periplasm), no gene assigned.

pyoverdine I biosynthesis
- 2 N5-formyl-N5-hydroxy-L-ornithine + 11 ATP + L-Glutamate + L-Lysine + L-Arginine + 2 L-Serine + L-Tyrosine + 2 L-Threonine + L-2,4-Diaminobutyrate <=> ferribactin + H2O + 11 PPi + 11 AMP + 22 H+ in the cytosol. rxn42091_c, no gene assigned.
- 2 N5-formyl-N5-hydroxy-L-ornithine + L-Glutamate + L-Lysine + L-Arginine + 2 L-Serine + L-Tyrosine + 2 L-Threonine + L-2,4-Diaminobutyrate <=> ferribactin + 12 H2O in the cytosol. RXN-11126, no gene assigned.

nitrogen fixation I (ferredoxin)
- 16 H2O + 16 ATP + N2 + 8 Reduced-ferredoxins <=> 16 ADP + 16 Phosphate + 2 NH3 + 6 H+ + H2 + 8 Oxidized-ferredoxins in the cytosol. NITROGENASE-RXN (EC 1.18.6.1), no gene assigned.

superpathway of fatty acid biosynthesis initiation (E. coli)
- Malonyl-acyl-carrierprotein- <=> CO2 + Acetyl-ACP in the cytosol. Malonyl-[Acyl-Carrier-Protein] Carboxy-Lyase (EC 2.3.1.-, 2.3.1.41, 4.1.1.-), no gene assigned.

iron reduction and absorption
- 2 Fe2+ [extracellular] <=> 2 Fe2+ [cytosol]. RXN-9458.ce, no gene assigned.